KBase model GCF_000010505.1: Cysteine and methionine metabolism
Organism: Porphyromonas gingivalis ATCC 33277
7 reactions and 4 genes.
The model file names no subsystems; reactions are grouped by the subsystem or pathway that their identifiers have in BiGG, VMH, KEGG or MetaCyc, so a group may be only a fragment of its pathway.

1. acetyl-CoA:L-serine O-acetyltransferase, EC 2.3.1.30
   Acetyl-CoA + L-Serine -> CoA + O-Acetyl-L-serine  (cytosol)
   Genes: PGN_RS01105
   KEGG R00586

2. O3-acetyl-L-serine:hydrogen-sulfide 2-amino-2-carboxyethyltransferase, EC 2.5.1.47, 2.5.1.65
   H2S + O-Acetyl-L-serine -> Acetate + L-Cysteine  (cytosol)
   KEGG R00897

3. Methylthioadenosine methylthioribohydrolase, EC 3.2.2.16, 3.2.2.9
   H2O + 5-Methylthioadenosine <-> Adenine + 5-Methylthio-D-ribose  (cytosol)
   Genes: PGN_RS07035
   KEGG R01401

4. S-Adenosyl-L-homocysteine homocysteinylribohydrolase, EC 3.2.2.9
   H2O + S-Adenosyl-homocysteine <-> Adenine + S-Ribosylhomocysteine  (cytosol)
   Genes: PGN_RS07035
   KEGG R00194

5. 5-Methyltetrahydrofolate:L-homocysteine S-methyltransferase, EC 2.1.1.13
   Homocysteine + 5-Methyltetrahydrofolate -> L-Methionine + Tetrahydrofolate  (cytosol)
   KEGG R00946

6. ATP:L-methionine S-adenosyltransferase, EC 2.5.1.6
   H2O + ATP + L-Methionine -> Phosphate + PPi + S-Adenosyl-L-methionine + H+  (cytosol)
   Genes: metK
   KEGG R00177

7. L-methionine:oxidized-thioredoxin S-oxidoreductase, EC 1.8.4.13, 1.8.4.14
   H2O + L-Methionine + trdox <-> L-Methionine S-oxide + trdrd  (cytosol)
   Genes: msrB
   KEGG R02025